A KEGG organism pathway
Organism: Corynebacterium glutamicum R (Prokaryotes > Bacteria > Actinomycetota > Corynebacterium)
Genes are placed on KEGG's reference pathway by orthology. The organism may not use every step.

Reaction sequence 1 (genes listed for only part of it)
1) L-Glutamate => 4-Aminobutanoate. Reaction R00261. No gene is listed for this step.
2) 4-Aminobutanoate <=> Succinate semialdehyde. 4-Aminobutanoate + 2-Oxoglutarate <=> Succinate semialdehyde + L-Glutamate (R01648, EC 2.6.1.19). Catalysed by 4-aminobutyrate aminotransferase / (S)-3-amino-2-methylpropionate transaminase / 5-aminovalerate transaminase: cgR_0582.
3) Succinate semialdehyde => Succinate. Succinate semialdehyde + NAD+ + H2O <=> Succinate + NADH + H+ (R00713, EC 1.2.1.16). Catalysed by succinate-semialdehyde dehydrogenase / glutarate-semialdehyde dehydrogenase: cgR_0068, cgR_0583, cgR_2615. Alternatively: Succinate semialdehyde + NADP+ + H2O <=> Succinate + NADPH + H+ (R00714, EC 1.2.1.16, 1.2.1.79). Catalysed by succinate-semialdehyde dehydrogenase / glutarate-semialdehyde dehydrogenase: cgR_0068, cgR_0583, cgR_2615.

Further reactions
* Acetyl-CoA <=> Acetoacetyl-CoA. 2 Acetyl-CoA <=> CoA + Acetoacetyl-CoA (R00238, EC 2.3.1.9). Catalysed by acetyl-CoA C-acetyltransferase: cgR_2274.
* Acetoacetate <=> (R)-3-Hydroxybutanoate. (R)-3-Hydroxybutanoate + NAD+ <=> Acetoacetate + NADH + H+ (R01361, EC 1.1.1.30). Catalysed by 3-hydroxybutyrate dehydrogenase: cgR_2407.
* Acetoacetate <=> Acetoacetyl-CoA. Succinyl-CoA + Acetoacetate <=> Succinate + Acetoacetyl-CoA (R00410, EC 2.8.3.5). Catalysed by 3-oxoacid CoA-transferase subunit A: cgR_2272; 3-oxoacid CoA-transferase subunit B: cgR_2271.
* Acetoacetate => Acetoacetyl-CoA. ATP + Acetoacetate + CoA <=> AMP + Diphosphate + Acetoacetyl-CoA (R01357, EC 6.2.1.16). Catalysed by acetoacetyl-CoA synthetase: cgR_2955.
* Succinate <=> Fumarate. Quinone + Succinate <=> Hydroquinone + Fumarate (R02164, EC 1.3.5.1). Catalysed by succinate dehydrogenase flavoprotein subunit: cgR_0444; succinate dehydrogenase iron-sulfur subunit: cgR_0445; succinate dehydrogenase cytochrome b subunit: cgR_0443.
* Pyruvate => (S)-2-Acetolactate. (S)-2-Acetolactate + CO2 <=> 2 Pyruvate (R00226, EC 2.2.1.6). Catalysed by acetolactate synthase I/II/III large subunit: cgR_1347; acetolactate synthase I/III small subunit: cgR_1348.
* (R)-Acetoin <=> (R,R)-Butane-2,3-diol. (R,R)-Butane-2,3-diol + NAD+ <=> (R)-Acetoin + NADH + H+ (R02946, EC 1.1.1.4). Catalysed by meso-butanediol dehydrogenase / (S,S)-butanediol dehydrogenase / diacetyl reductase: cgR_2577.
* Diacetyl => (R)-Acetoin. (R)-Acetoin + NAD+ <=> Diacetyl + NADH + H+ (R02855, EC 1.1.1.303). Catalysed by meso-butanediol dehydrogenase / (S,S)-butanediol dehydrogenase / diacetyl reductase: cgR_2577.
* Diacetyl => (S)-Acetoin. Diacetyl + NADH + H+ <=> (S)-Acetoin + NAD+ (R09078, EC 1.1.1.304). Catalysed by meso-butanediol dehydrogenase / (S,S)-butanediol dehydrogenase / diacetyl reductase: cgR_2577.
* (S)-Acetoin <=> (S,S)-Butane-2,3-diol. (S,S)-Butane-2,3-diol + NAD+ <=> (S)-Acetoin + NADH + H+ (R03707, EC 1.1.1.76). Catalysed by meso-butanediol dehydrogenase / (S,S)-butanediol dehydrogenase / diacetyl reductase: cgR_2577.
* (S)-3-Hydroxybutanoyl-CoA <=> Acetoacetyl-CoA. (S)-3-Hydroxybutanoyl-CoA + NADP+ <=> Acetoacetyl-CoA + NADPH + H+ (R01976, EC 1.1.1.157). Catalysed by 3-hydroxybutyryl-CoA dehydrogenase: cgR_0655.
* Succinyl-CoA <=> Succinate. Succinyl-CoA + Acetate <=> Acetyl-CoA + Succinate (R10343, EC 2.8.3.18). Catalysed by succinyl-CoA:acetate CoA-transferase: cgR_2472, cgR_0604.
* meso-2,3-Butanediol <=> (R)-Acetoin. meso-2,3-Butanediol + NAD+ <=> (R)-Acetoin + NADH + H+ (R10505, EC 1.1.1.-). Catalysed by meso-butanediol dehydrogenase / (S,S)-butanediol dehydrogenase / diacetyl reductase: cgR_2577.

This pathway is Butanoate metabolism - Corynebacterium glutamicum R.
KEGG pathway cgt00650
Class: Metabolism > Carbohydrate metabolism
